digitoxigenin biosynthesis in Bacteroides caecimuris
Subsystem of I48 (AGStecher/OMM12-Resource), a genome-scale metabolic model of Bacteroides caecimuris. It holds 4 reactions and 1 gene.

- H+ + NADPH + Progesterone -> NADP + 5alpha-Pregnane-3,20-dione in the cytosol. 5alpha-pregnane-3,20-dione:NADP+ 5-oxidoreductase (EC 1.3.1.22, 1.3.1.4, 1.3.1.30), encoded by QQR16644_1.
- H+ + NADPH + Cholestenone -> NADP + 5alpha-Cholestan-3-one in the cytosol. 5alpha-cholestan-3-one:NADP+ delta4-oxidoreductase (EC 1.3.1.22, 1.3.1.4, 1.3.1.30), encoded by QQR16644_1.
- H+ + NADPH + Cortisone -> NADP + 4,5alpha-Dihydrocortisone in the cytosol. 4,5alpha-dihydrocortisone:NADP+ delta4-oxidoreductase (EC 1.3.1.22, 1.3.1.4, 1.3.1.30), encoded by QQR16644_1.
- H+ + NADPH + DOC -> NADP + Allopregnane-21-ol-3,20-dione in the cytosol. 5alpha-Dihydrodeoxycorticosterone:NADP+ 5-oxidoreductase (EC 1.3.1.22, 1.3.1.4, 1.3.1.30), encoded by QQR16644_1.